Pyrimidine metabolism in Escherichia coli (strain ATCC 9637 / CCM 2024 / DSM 1116 / NCIMB 8666 / NRRL B-766 / W)
Subsystem of Path2Models BMID000000142273, a genome-scale metabolic model of Escherichia coli (strain ATCC 9637 / CCM 2024 / DSM 1116 / NCIMB 8666 / NRRL B-766 / W). It holds 89 reactions and 90 genes.
The model assigns no subsystems; reactions are grouped by the KEGG pathway of their KEGG reaction, so a group may be only a fragment of its pathway. Arrows are two-way because the pipeline did not curate directions.

- UDP + ADP <=> ATP + UMP(2-) in the intracellular. ATP:UMP phosphotransferase (EC 2.7.4.14, 2.7.4.22, 2.7.4.25, 2.7.4.4), encoded by ECW_m0167 or ECW_m1020 or MetaCyc_GJE5_1017_MONOMER or MetaCyc_GJE5_167_MONOMER.
- uracil + 5-phosphoribosyl diphosphate <=> diphosphate(3-) + UMP(2-) in the intracellular. UMP:diphosphate phospho-alpha-D-ribosyltransferase (EC 2.4.2.9), encoded by ECW_m2721 or MetaCyc_GJE5_2717_MONOMER.
- orotate + 5-phosphoribosyl diphosphate <=> diphosphate(3-) + orotidine 5'-phosphate(3-) in the intracellular. Orotidine-5'-phosphate:diphosphate phospho-alpha-D-ribosyl-transferase (EC 2.4.2.10), encoded by ECW_m3918 or MetaCyc_GJE5_3908_MONOMER.
- H(+) + orotidine 5'-phosphate(3-) <=> CO(2) + UMP(2-) in the intracellular. orotidine-5'-phosphate carboxy-lyase (UMP-forming) (EC 4.1.1.23), encoded by ECW_m1375 or MetaCyc_GJE5_1372_MONOMER.
- H(+) + ADP + UMP(2-) <=> uridine + ATP in the intracellular. ATP:uridine 5'-phosphotransferase (EC 2.7.1.48), encoded by ECW_m2225 or MetaCyc_GJE5_2222_MONOMER.
- 2 H(+) + UDP + UMP(2-) <=> UTP (3-) + uridine in the intracellular. UTP:uridine 5'-phosphotransferase (EC 2.7.1.48), encoded by ECW_m2225.
- H(+) + uridine + GTP <=> H(+) + GDP(2-) + UMP(2-) in the intracellular. GTP:uridine 5'-phosphotransferase (EC 2.7.1.48), encoded by ECW_m2225 or MetaCyc_GJE5_2222_MONOMER.
- H(+) + cytidine + GTP <=> H(+) + GDP(2-) + CMP in the intracellular. GTP:cytidine 5'-phosphotransferase (EC 2.7.1.-, 2.7.1.48), encoded by ECW_m2225 or MetaCyc_GJE5_2222_MONOMER.
- 2 H(+) + UMP(2-) + IDP <=> uridine + ITP(3-) in the intracellular. ITP:uridine 5'-phosphotransferase (EC 2.7.1.48), encoded by ECW_m2225.
- 2 H(+) + CMP + IDP <=> cytidine + ITP(3-) in the intracellular. ITP:cytidine 5'-phosphotransferase (EC 2.7.1.48), encoded by ECW_m2225.
- H(+) + CMP + ADP <=> ATP + cytidine in the intracellular. ATP:cytidine 5'-phosphotransferase (EC 2.7.1.-, 2.7.1.48, 2.7.1.76), encoded by ECW_m2225.
- 2 H(+) + UDP + CMP <=> UTP (3-) + cytidine in the intracellular. UTP:cytidine 5'-phosphotransferase (EC 2.7.1.48), encoded by ECW_m2225.
- H(+) + CMP + dADP <=> dATP + cytidine in the intracellular. dATP:cytidine 5'-phosphotransferase (EC 2.7.1.48), encoded by ECW_m2225.
- 2 H(+) + CMP + dGDP <=> cytidine + dGTP(3-) in the intracellular. dGTP:cytidine 5'-phosphotransferase (EC 2.7.1.48), encoded by ECW_m2225.
- 2 H(+) + dTDP + CMP <=> cytidine + dTTP(3-) in the intracellular. dTTP:cytidine 5'-phosphotransferase (EC 2.7.1.48), encoded by ECW_m2225.
- 2 H(+) + CMP + dCDP <=> cytidine + dCTP(3-) in the intracellular. dCTP:cytidine 5'-phosphotransferase (EC 2.7.1.48), encoded by ECW_m2225.
- 2 H(+) + CMP + dUDP <=> cytidine + dUTP(3-) in the intracellular. dUTP:cytidine 5'-phosphotransferase (EC 2.7.1.48), encoded by ECW_m2225.
- H2O + CMP <=> cytidine + phosphate in the intracellular. Cytidine-5'-monophosphate phosphohydrolase (EC 3.1.3.1, 3.1.3.2, 3.1.3.5), encoded by ECW_m0552 or ECW_m2480 or ECW_m2950 or ECW_m4633 or ECW_m4735.
- H(+) + H2O + cytidine <=> NH4(+) + uridine in the intracellular. Cytidine aminohydrolase (EC 3.5.4.5), encoded by ECW_m2344 or MetaCyc_GJE5_2340_MONOMER.
- H(+) + H2O + CTP(3-) <=> UTP (3-) + NH4(+) in the intracellular. CTP aminohydrolase (EC 3.5.4.13), encoded by ECW_m2224.
- 2 H(+) + CTP(3-) + ADP + phosphate <=> UTP (3-) + NH4(+) + ATP in the intracellular. UTP:ammonia ligase (ADP-forming) (EC 6.3.4.2), encoded by ECW_m2989.
- H(+) + H2O + cytosine <=> NH4(+) + uracil in the intracellular. Cytosine aminohydrolase (EC 3.5.4.1), encoded by ECW_m0415 or MetaCyc_GJE5_414_MONOMER.
- H(+) + H2O + dCTP(3-) <=> NH4(+) + dUTP(3-) in the intracellular. dCTP aminohydrolase (EC 3.5.4.13, 3.5.4.14), encoded by ECW_m2224 or MetaCyc_GJE5_2221_MONOMER.
- 2 H(+) + dUDP + UMP(2-) <=> uridine + dUTP(3-) in the intracellular. dUTP:uridine 5'-phosphotransferase (EC 2.7.1.48), encoded by ECW_m2225.
- thioredoxin disulfide + H2O + dUTP(3-) <=> UTP (3-) + thioredoxin in the intracellular. 2'-Deoxyuridine 5'-triphosphate:oxydized-thioredoxin 2'-oxidoreductase (EC 1.17.4.2), encoded by ECW_m4599.
- thioredoxin + UDP <=> thioredoxin disulfide + H2O + dUDP in the intracellular. 2'-Deoxyuridine 5'-diphosphate:oxidized-thioredoxin 2'-oxidoreductase (EC 1.17.4.1), encoded by ECW_m2429 or ECW_m2430 or ECW_m2872 or ECW_m2873 or MetaCyc_GJE5_2425_MONOMER.
- H(+) + ATP + dUDP <=> dUTP(3-) + ADP in the intracellular. ATP:dUDP phosphotransferase (EC 2.7.4.6), encoded by ECW_m2743 or MetaCyc_GJE5_2739_MONOMER.
- H2O + dUTP(3-) <=> H(+) + diphosphate(3-) + dUMP in the intracellular. dUTP nucleotidohydrolase (EC 3.6.1.19, 3.6.1.23), encoded by ECW_m3916 or ECW_m3212 or MetaCyc_GJE5_3906_MONOMER.
- dUDP + ADP <=> dUMP + ATP in the intracellular. ATP:dUMP phosphotransferase (EC 2.7.4.14, 2.7.4.22, 2.7.4.25, 2.7.4.4, 2.7.4.9, 2.7.4.-), encoded by ECW_m1206.
- H(+) + dUMP + ADP <=> ATP + 2'-deoxyuridine in the intracellular. ATP:deoxyuridine 5'-phosphotransferase (EC 2.7.1.21, 2.7.1.76), encoded by ECW_m1330.
- H(+) + H2O + 2'-deoxycytidine <=> NH4(+) + 2'-deoxyuridine in the intracellular. Deoxycytidine aminohydrolase (EC 3.5.4.14, 3.5.4.5), encoded by ECW_m2344 or MetaCyc_GJE5_2340_MONOMER.
- 2'-deoxyuridine + phosphate <=> uracil + 2-deoxy-alpha-D-ribose 1-phosphate(2-) in the intracellular. deoxyuridine:orthophosphate 2-deoxy-D-ribosyltransferase (EC 2.4.2.1, 2.4.2.2, 2.4.2.23, 2.4.2.4), encoded by ECW_m4746 or ECW_m4744 or MetaCyc_GJE5_4729_MONOMER.
- thymidine + phosphate <=> thymine + 2-deoxy-alpha-D-ribose 1-phosphate(2-) in the intracellular. thymidine:phosphate deoxy-alpha-D-ribosyltransferase (EC 2.4.2.2, 2.4.2.4), encoded by ECW_m4744 or MetaCyc_GJE5_4729_MONOMER.
- H(+) + H2O + 5-methylcytosine <=> NH4(+) + thymine in the intracellular. 5-Methylcytosine aminohydrolase (EC 3.5.4.1), encoded by ECW_m0415.
- H(+) + H2O + (Z)-3-aminoacrylate <=> NH4(+) + 3-oxopropanoate in the intracellular. R09983 (EC 3.5.1.-), encoded by ECW_m1119.
- H(+) + 3-oxopropanoate + NADPH <=> NADP(+) + 3-hydroxypropanoate in the intracellular. 3-hydroxypropionate:NADP+ oxidoreductase (EC 1.1.1.-, 1.1.1.298), encoded by ECW_m1675 or ECW_m1118.
- H(+) + thioredoxin disulfide + NADPH <=> thioredoxin + NADP(+) in the intracellular. NADPH:oxidized-thioredoxin oxidoreductase (EC 1.6.4.5, 1.8.1.9), encoded by ECW_m0998 or MetaCyc_GJE5_995_MONOMER.
- thioredoxin + CTP(3-) <=> thioredoxin disulfide + H2O + dCTP(3-) in the intracellular. 2'-Deoxyuridine 5'-triphosphate:oxydized-thioredoxin 2'-oxidoreductase (EC 1.17.4.2), encoded by ECW_m4599.
- 2 H(+) + dCDP + UMP(2-) <=> uridine + dCTP(3-) in the intracellular. dCTP:uridine 5'-phosphotransferase (EC 2.7.1.48), encoded by ECW_m2225.
- H(+) + ATP + dCDP <=> dCTP(3-) + ADP in the intracellular. ATP:dCDP phosphotransferase (EC 2.7.4.6), encoded by ECW_m2743 or MetaCyc_GJE5_2739_MONOMER.
- diphosphate(3-) + DNA <=> dCTP(3-) + DNA in the intracellular. Deoxycytidine triphosphate:DNA deoxynucleotidyltransferase (DNA-directed) (EC 2.7.7.7), encoded by ECW_m0180 or ECW_m0212 or ECW_m0542 or ECW_m0694 or ECW_m1207 or ECW_m2015 or ECW_m4000 or ECW_m4164 or ECW_m4619 or ECW_m4733.
- diphosphate(3-) + DNA <=> dTTP(3-) + DNA in the intracellular. deoxythymidine triphosphate:DNA deoxynucleotidyltransferase (DNA-directed) (EC 2.7.7.7), encoded by ECW_m0180 or ECW_m0212 or ECW_m0542 or ECW_m0694 or ECW_m1207 or ECW_m2015 or ECW_m4000 or ECW_m4164 or ECW_m4619 or ECW_m4733.
- 2 H(+) + dTDP + UMP(2-) <=> uridine + dTTP(3-) in the intracellular. dTTP:uridine 5'-phosphotransferase (EC 2.7.1.48), encoded by ECW_m2225.
- H(+) + dTDP + ATP <=> dTTP(3-) + ADP in the intracellular. ATP:dTDP phosphotransferase (EC 2.7.4.6), encoded by ECW_m2743 or MetaCyc_GJE5_2739_MONOMER.
- H(+) + dADP + UMP(2-) <=> dATP + uridine in the intracellular. dATP:uridine 5'-phosphotransferase (EC 2.7.1.48), encoded by ECW_m2225.
- 2 H(+) + dGDP + UMP(2-) <=> uridine + dGTP(3-) in the intracellular. dGTP:uridine 5'-phosphotransferase (EC 2.7.1.48), encoded by ECW_m2225.
- H2O + UMP(2-) <=> uridine + phosphate in the intracellular. Uridine 5'-monophosphate phosphohydrolase (EC 3.1.3.1, 3.1.3.2, 3.1.3.25, 3.1.3.31, 3.1.3.5, 3.1.4.16), encoded by ECW_m0552 or ECW_m2480 or ECW_m2950 or ECW_m4633 or ECW_m4735.
- uridine + phosphate <=> uracil + alpha-D-ribose 1-phosphate(2-) in the intracellular. Uridine:phosphate alpha-D-ribosyltransferase (EC 2.4.2.2, 2.4.2.3), encoded by ECW_m4133 or MetaCyc_GJE5_4123_MONOMER.
- cytidine + phosphate <=> alpha-D-ribose 1-phosphate(2-) + cytosine in the intracellular. Cytidine:orthophosphate alpha-D-ribosyltransferase (EC 2.4.2.2), encoded by ECW_m2363.
- H2O + cytidine <=> beta-D-ribose + cytosine in the intracellular. Cytidine ribohydrolase (EC 3.2.2.1, 3.2.2.3, 3.2.2.8), encoded by ECW_m2363.
- H(+) + (Z)-3-ureidoacrylate peracid + flavin mononucleotide <=> uracil + FMNH2 + dioxygen in the intracellular. uracil,FMNH2:oxygen oxidoreductase (uracil hydroxylating, ring-opening) (EC 1.14.99.46), encoded by ECW_m1117 or ECW_m1122.
- H2O + pseudouridine 5'-phosphate(2-) <=> uracil + D-ribose 5-phosphate in the intracellular. uracil hydro-lyase (adding D-ribose 5-phosphate;pseudouridine-5'-phosphate-forming) (EC 3.2.-.-, 4.2.1.70), encoded by ECW_m2366 or MetaCyc_GJE5_2362_MONOMER.
- thioredoxin + CDP <=> thioredoxin disulfide + H2O + dCDP in the intracellular. 2'-Deoxycytidine diphosphate:oxidized-thioredoxin 2'-oxidoreductase (EC 1.17.4.1), encoded by ECW_m2429 or ECW_m2430 or ECW_m2872 or ECW_m2873 or MetaCyc_GJE5_2868_MONOMER.
- dCDP + ADP <=> dCMP(2-) + ATP in the intracellular. ATP:dCMP phosphotransferase (EC 2.7.4.14, 2.7.4.25, 2.7.4.-), encoded by ECW_m1020 or MetaCyc_GJE5_1017_MONOMER.
- H2O + dCMP(2-) <=> 2'-deoxycytidine + phosphate in the intracellular. 2'-Deoxycytidine 5'-monophosphate phosphohydrolase (EC 3.1.3.-, 3.1.3.5), encoded by ECW_m0552 or ECW_m2480 or ECW_m2950 or ECW_m4633 or ECW_m4735.
- H2O + dCDP <=> H(+) + dCMP(2-) + phosphate in the intracellular. dCDP nucleotidohydrolase (EC 3.6.1.12, 3.6.1.15, 3.6.1.19, 3.6.1.6, 3.6.1.9), encoded by ECW_m1020.
- (6R)-5,10-methylenetetrahydrofolate + dUMP <=> dTMP + dihydrofolate(2-) in the intracellular. 5,10-Methylenetetrahydrofolate:dUMP C-methyltransferase (EC 2.1.1.45), encoded by ECW_m3069 or MetaCyc_GJE5_3063_MONOMER.
- dTDP + ADP <=> dTMP + ATP in the intracellular. ATP:dTMP phosphotransferase (EC 2.7.4.12, 2.7.4.9), encoded by ECW_m1206 or MetaCyc_GJE5_1203_MONOMER.
- H2O + dTMP <=> thymidine + phosphate in the intracellular. Thymidylate 5'-phosphohydrolase (EC 3.1.3.35, 3.1.3.5), encoded by ECW_m0552 or ECW_m2480 or ECW_m2950 or ECW_m4633 or ECW_m4735.
- H(+) + dTMP + ADP <=> ATP + thymidine in the intracellular. ATP:thymidine 5'-phosphotransferase (EC 2.7.1.21), encoded by ECW_m1330.
- diphosphate(3-) + A 3'-phosphopolynucleotide <=> UTP (3-) + A 3'-phosphopolynucleotide in the intracellular. UTP:RNA uridylyltransferase (EC 2.7.7.48, 2.7.7.52, 2.7.7.6), encoded by ECW_m3563 or ECW_m3925 or ECW_m4345 or ECW_m4346.
- UDP + A 3'-phosphopolynucleotide <=> A 3'-phosphopolynucleotide + phosphate in the intracellular. polyribonucleotide:phosphate uridylyltransferase (EC 2.7.7.8), encoded by ECW_m3434.
- A 3'-phosphopolynucleotide + CTP(3-) <=> diphosphate(3-) + A 3'-phosphopolynucleotide in the intracellular. CTP:RNA cytidylyltransferase (DNA-directed) (EC 2.7.7.48, 2.7.7.6), encoded by ECW_m3563 or ECW_m3925 or ECW_m4345 or ECW_m4346.
- CDP + A 3'-phosphopolynucleotide <=> A 3'-phosphopolynucleotide + phosphate in the intracellular. polyribonucleotide:phosphate cytidylyltransferase (EC 2.7.7.8), encoded by ECW_m3434.
- H(+) + diphosphate(3-) + UMP(2-) <=> UTP (3-) + H2O in the intracellular. Uridine triphosphate pyrophosphohydrolase (EC 3.1.3.31, 3.1.4.1, 3.6.1.19, 3.6.1.23, 3.6.1.8, 3.6.1.9), encoded by ECW_m2990 or ECW_m3212.
- H(+) + UDP + ATP <=> UTP (3-) + ADP in the intracellular. ATP:UDP phosphotransferase (EC 2.7.4.6), encoded by ECW_m2743 or MetaCyc_GJE5_2739_MONOMER.
- 2 H(+) + CTP(3-) + ADP + L-glutamate + phosphate <=> UTP (3-) + H2O + ATP + L-glutamine zwitterion in the intracellular. UTP:L-glutamine amido-ligase (ADP-forming) (EC 6.3.4.2), encoded by ECW_m2989 or MetaCyc_GJE5_2983_MONOMER.
- H2O + 2 ATP + L-glutamine zwitterion + bicarbonate <=> 2 H(+) + carbamoyl phosphate(2-) + 2 ADP + L-glutamate + phosphate in the intracellular. hydrogen-carbonate:L-glutamine amido-ligase (ADP-forming, carbamate-phosphorylating) (EC 6.3.5.5), encoded by ECW_m0031 or ECW_m0032 or MetaCyc_GJE5_32_MONOMER.
- H(+) + N-carbamoyl-L-aspartate(2-) + phosphate <=> carbamoyl phosphate(2-) + L-aspartate(1-) in the intracellular. carbamoyl-phosphate:L-aspartate carbamoyltransferase (EC 2.1.3.2), encoded by ECW_m4606 or ECW_m4607 or MetaCyc_GJE5_4591_MONOMER or MetaCyc_GJE5_4592_MONOMER.
- H(+) + H(+) + UDP + phosphate <=> UTP (3-) + H2O in the intracellular. UTP phosphohydrolase (EC 3.1.3.31, 3.1.3.8, 3.6.1.15, 3.6.1.28, 3.6.1.3, 3.6.1.39, 3.6.1.5, 3.6.1.6, 3.6.1.9, 3.6.3.44, 3.6.4.1, 3.6.4.12, 3.6.4.13, 3.6.4.2, 3.6.4.8, 3.6.4.9), no gene assigned.
- H2O + CTP(3-) <=> H(+) + diphosphate(3-) + CMP in the intracellular. CTP diphosphohydrolase (diphosphate-forming) (EC 3.6.1.-, 3.6.1.19, 3.6.1.8), encoded by ECW_m2990 or MetaCyc_GJE5_1925_MONOMER.
- H2O + UDP-D-glucose(2-) <=> 2 H(+) + UMP(2-) + alpha-D-glucose 1-phosphate(2-) in the intracellular. UDP-glucose glucophosphohydrolase (EC 3.6.1.45, 3.6.1.8, 3.6.1.9), encoded by ECW_m2990.
- UDP + H2O <=> H(+) + UMP(2-) + phosphate in the intracellular. UDP phosphohydrolase (EC 3.1.3.31, 3.6.1.15, 3.6.1.22, 3.6.1.42, 3.6.1.5, 3.6.1.6, 3.6.1.9, 3.6.4.9), no gene assigned.
- orotate + succinate(2-) <=> (S)-dihydroorotate + fumarate(2-) in the intracellular. (S)-dihydroorotate:fumarate oxidoreductase (EC 1.3.98.1), encoded by ECW_m1055.
- H2O + (S)-dihydroorotate <=> H(+) + N-carbamoyl-L-aspartate(2-) in the intracellular. (S)-dihydroorotate amidohydrolase (EC 3.5.2.3), encoded by ECW_m1169 or MetaCyc_GJE5_1166_MONOMER.
- orotate + a quinol <=> a quinone + (S)-dihydroorotate in the intracellular. (S)-dihydroorotate:quinone oxidoreductase (EC 1.3.5.2), encoded by ECW_m1055.
- H(+) + NADH(2-) + orotate <=> (S)-dihydroorotate + NAD(+) in the intracellular. (S)-dihydroorotate:NAD+ oxidoreductase (EC 1.3.1.14, 1.3.3.2, 1.3.99.11), encoded by ECW_m1055.
- H2O + 5,6-dihydrouracil <=> H(+) + N-carbamoyl-beta-alaninate in the intracellular. 5,6-Dihydrouracil amidohydrolase (EC 3.5.2.2), encoded by ECW_m3126.
- H2O + 5,6-dihydrothymine <=> H(+) + 3-ureido-isobutyrate in the intracellular. 5,6-Dihydrothymine amidohydrolase (EC 3.5.2.2), encoded by ECW_m3126.
- H(+) + pseudouridine 5'-phosphate(2-) + ADP <=> ATP + pseudouridine in the intracellular. ATP:pseudouridine 5'-phosphotransferase (EC 2.7.1.83), encoded by ECW_m2367 or MetaCyc_GJE5_2363_MONOMER.
- H2O + 2',3'-cyclic UMP <=> H(+) + 3'-UMP in the intracellular. 2',3'-Cyclic UMP 3'-nucleotidohydrolase (EC 3.1.4.16), encoded by ECW_m4577.
- H2O + 2',3'-cyclic CMP <=> H(+) + 3'-CMP in the intracellular. 2',3'-Cyclic CMP 3'-nucleotidohydrolase (EC 3.1.4.16), encoded by ECW_m4577.
- H2O + (Z)-3-ureidoacrylate peracid <=> H(+) + (Z)-3-aminoperacrylic acid + carbamate in the intracellular. (Z)-3-ureidoacrylate-peracid amidohydrolase (EC 3.5.1.-, 3.5.1.110), encoded by ECW_m1121.
- (Z)-3-aminoperacrylic acid <=> (Z)-3-aminoacrylate in the intracellular. R09982, encoded by ECW_m1120.
- H2O + (Z)-3-ureidoacrylate <=> H(+) + (Z)-3-aminoacrylate + carbamate in the intracellular. Ureidoacrylate amidohydrolase (EC 3.5.1.110), encoded by ECW_m1121.
- H(+) + CDP + ATP <=> CTP(3-) + ADP in the intracellular. ATP:CDP phosphotransferase (EC 2.7.4.3, 2.7.4.6), encoded by ECW_m2743 or MetaCyc_GJE5_2739_MONOMER.
- H2O + CTP(3-) <=> H(+) + CDP + phosphate in the intracellular. CTP phosphohydrolase (EC 3.1.3.2, 3.1.3.8, 3.1.4.16, 3.1.4.37, 3.6.1.15, 3.6.1.28, 3.6.1.3, 3.6.1.5, 3.6.1.6, 3.6.1.9, 3.6.3.44, 3.6.4.1, 3.6.4.12, 3.6.4.13, 3.6.4.2, 3.6.4.8, 3.6.4.9), no gene assigned.
- CDP + ADP <=> ATP + CMP in the intracellular. ATP:CMP phosphotransferase (EC 2.7.4.14, 2.7.4.25, 2.7.4.3), encoded by ECW_m1020 or MetaCyc_GJE5_1017_MONOMER.
- H2O + CDP <=> H(+) + CMP + phosphate in the intracellular. CDP phosphohydrolase (EC 3.1.3.2, 3.1.3.31, 3.1.4.16, 3.1.4.37, 3.6.1.15, 3.6.1.5, 3.6.1.6, 3.6.1.9, 3.6.4.9), no gene assigned.